Biopterin metabolism in Homo sapiens
Subsystem of ecModel_batch (SysBioChalmers/EnzymeConstrained_humanModels), a genome-scale metabolic model of Homo sapiens. It holds 65 reactions and 7 genes.

reaction | equation | compartment | EC | gene rule | PMID
(No1) | GTP [cytosol] + H2O [cytosol] + 0.0071225 prot_P30793 [extracellular] → 6-[(1S,2R)-1,2-dihydroxy-3-triphosphooxypropyl]-7,8-dihydropterin [cytosol] + formate [cytosol] | several | - | GCH1 | -
(No1) | 6-[(1S,2R)-1,2-dihydroxy-3-triphosphooxypropyl]-7,8-dihydropterin [cytosol] + 0.0086806 prot_Q03393 [extracellular] → 6-pyruvoyltetrahydropterin [cytosol] + triphosphate [cytosol] | several | - | PTS | -
(No1) | 6-pyruvoyltetrahydropterin [cytosol] + 2 H+ [cytosol] + 2 NADPH [cytosol] + 0.00017253 prot_P35270 [extracellular] → 2 NADP+ [cytosol] + tetrahydrobiopterin [cytosol] | several | - | SPR | -
(reversible) (No1) | 2 NADP+ [cytosol] + tetrahydrobiopterin [cytosol] + 0.00017253 prot_P35270 [extracellular] → 6-pyruvoyltetrahydropterin [cytosol] + 2 H+ [cytosol] + 2 NADPH [cytosol] | several | - | SPR | -
(No1) | 6-pyruvoyltetrahydropterin [cytosol] + H+ [cytosol] + NADPH [cytosol] + 0.00017253 prot_P35270 [extracellular] → 6-lactoyl-5,6,7,8-tetrahydropterin [cytosol] + NADP+ [cytosol] | several | - | SPR | -
(No1) | 6-lactoyl-5,6,7,8-tetrahydropterin [cytosol] + H+ [cytosol] + NADPH [cytosol] + 0.00017253 prot_P35270 [extracellular] → NADP+ [cytosol] + tetrahydrobiopterin [cytosol] | several | - | SPR | -
(reversible) (No1) | NADP+ [cytosol] + tetrahydrobiopterin [cytosol] + 1.3889e-06 prot_P09417 [extracellular] → dihydrobiopterin [cytosol] + H+ [cytosol] + NADPH [cytosol] | several | - | QDPR | -
(No1) | dihydrobiopterin [cytosol] + H+ [cytosol] + NADPH [cytosol] + 1.3889e-05 prot_P09417 [extracellular] → NADP+ [cytosol] + tetrahydrobiopterin [cytosol] | several | - | QDPR | -
(No1) | 6-[(1S,2R)-1,2-dihydroxy-3-triphosphooxypropyl]-7,8-dihydropterin [cytosol] + 3 H2O [cytosol] + 2.8607e-07 prot_P05186 [extracellular] → dihydroneopterin [cytosol] + 3 Pi [cytosol] | several | - | ALPL | -
(reversible) (No1) | 6-[(1S,2R)-1,2-dihydroxy-3-triphosphooxypropyl]-7,8-dihydropterin [cytosol] + H2O [cytosol] + 0.0071225 prot_P30793 [extracellular] → 2,5-diamino-6-(5-triphosphoryl-3,4-trihydroxy-2-oxopentyl)-amino-4-oxopyrimidine [cytosol] | several | - | GCH1 | -
(No1) | 2,5-diamino-6-(5-triphosphoryl-3,4-trihydroxy-2-oxopentyl)-amino-4-oxopyrimidine [cytosol] + 0.0071225 prot_P30793 [extracellular] → 6-[(1S,2R)-1,2-dihydroxy-3-triphosphooxypropyl]-7,8-dihydropterin [cytosol] + H2O [cytosol] | several | - | GCH1 | -
(No1) | 2,5-diamino-6-(5-triphosphoryl-3,4-trihydroxy-2-oxopentyl)-amino-4-oxopyrimidine [cytosol] + 0.0071225 prot_P30793 [extracellular] → 2,5-diaminopyrimidine nucleoside triphosphate [cytosol] | several | - | GCH1 | -
(No1) | 2,5-diaminopyrimidine nucleoside triphosphate [cytosol] + formate [cytosol] + 0.0071225 prot_P30793 [extracellular] → formamidopyrimidine nucleoside triphosphate [cytosol] + H2O [cytosol] | several | - | GCH1 | -
(reversible) (No1) | formamidopyrimidine nucleoside triphosphate [cytosol] + H2O [cytosol] + 0.0071225 prot_P30793 [extracellular] → 2,5-diaminopyrimidine nucleoside triphosphate [cytosol] + formate [cytosol] | several | - | GCH1 | -
(reversible) (No1) | 2,5-diaminopyrimidine nucleoside triphosphate [cytosol] + 0.0071225 prot_P30793 [extracellular] → 2,5-diamino-6-(5-triphosphoryl-3,4-trihydroxy-2-oxopentyl)-amino-4-oxopyrimidine [cytosol] | several | - | GCH1 | -
(No1) | GTP [nucleus] + H2O [nucleus] + 0.0071225 prot_P30793 [extracellular] → 6-[(1S,2R)-1,2-dihydroxy-3-triphosphooxypropyl]-7,8-dihydropterin [nucleus] + formate [nucleus] | several | - | GCH1 | -
(No1) | 6-[(1S,2R)-1,2-dihydroxy-3-triphosphooxypropyl]-7,8-dihydropterin [nucleus] + 0.0086806 prot_Q03393 [extracellular] → 6-pyruvoyltetrahydropterin [nucleus] + triphosphate [nucleus] | several | - | PTS | -
(No1) | 6-pyruvoyltetrahydropterin [nucleus] + 2 H+ [nucleus] + 2 NADPH [nucleus] + 0.00017253 prot_P35270 [extracellular] → 2 NADP+ [nucleus] + tetrahydrobiopterin [nucleus] | several | - | SPR | -
(reversible) (No1) | 6-[(1S,2R)-1,2-dihydroxy-3-triphosphooxypropyl]-7,8-dihydropterin [nucleus] + H2O [nucleus] + 0.0071225 prot_P30793 [extracellular] → 2,5-diamino-6-(5-triphosphoryl-3,4-trihydroxy-2-oxopentyl)-amino-4-oxopyrimidine [nucleus] | several | - | GCH1 | -
(No1) | 2,5-diamino-6-(5-triphosphoryl-3,4-trihydroxy-2-oxopentyl)-amino-4-oxopyrimidine [nucleus] + 0.0071225 prot_P30793 [extracellular] → 6-[(1S,2R)-1,2-dihydroxy-3-triphosphooxypropyl]-7,8-dihydropterin [nucleus] + H2O [nucleus] | several | - | GCH1 | -
(No1) | 2,5-diamino-6-(5-triphosphoryl-3,4-trihydroxy-2-oxopentyl)-amino-4-oxopyrimidine [nucleus] + 0.0071225 prot_P30793 [extracellular] → 2,5-diaminopyrimidine nucleoside triphosphate [nucleus] | several | - | GCH1 | -
(No1) | 2,5-diaminopyrimidine nucleoside triphosphate [nucleus] + formate [nucleus] + 0.0071225 prot_P30793 [extracellular] → formamidopyrimidine nucleoside triphosphate [nucleus] + H2O [nucleus] | several | - | GCH1 | -
(reversible) (No1) | formamidopyrimidine nucleoside triphosphate [nucleus] + H2O [nucleus] + 0.0071225 prot_P30793 [extracellular] → 2,5-diaminopyrimidine nucleoside triphosphate [nucleus] + formate [nucleus] | several | - | GCH1 | -
(reversible) (No1) | 2,5-diaminopyrimidine nucleoside triphosphate [nucleus] + 0.0071225 prot_P30793 [extracellular] → 2,5-diamino-6-(5-triphosphoryl-3,4-trihydroxy-2-oxopentyl)-amino-4-oxopyrimidine [nucleus] | several | - | GCH1 | -
(No1) | GTP [cytosol] + H2O [cytosol] + 0.0071225 prot_P30793 [extracellular] → formamidopyrimidine nucleoside triphosphate [cytosol] | several | - | GCH1 | -
(No1) | GTP [nucleus] + H2O [nucleus] + 0.0071225 prot_P30793 [extracellular] → formamidopyrimidine nucleoside triphosphate [nucleus] | several | - | GCH1 | -
(arm) | 4alpha-hydroxytetrahydrobiopterin → pmet_HMR_4539 | cytosol | - | PCBD2 or PCBD1 | -
(No1) | pmet_HMR_4539 [cytosol] + 1.1574e-05 prot_Q9H0N5 [extracellular] → H2O [cytosol] + O2-4a-cyclic-tetrahydrobiopterin [cytosol] | several | - | PCBD2 | -
(arm) | O2-4a-cyclic-tetrahydrobiopterin → pmet_HMR_4541 | cytosol | - | PCBD2 or PCBD1 | -
(No1) | 1.1574e-05 prot_Q9H0N5 [extracellular] + pmet_HMR_4541 [cytosol] → quinonoid dihydrobiopterin [cytosol] | several | - | PCBD2 | -
(reversible) (arm) | quinonoid dihydrobiopterin → pmet_HMR_4541_REV | cytosol | - | PCBD2 or PCBD1 | -
(reversible) (No1) | 1.1574e-05 prot_Q9H0N5 [extracellular] + pmet_HMR_4541_REV [cytosol] → O2-4a-cyclic-tetrahydrobiopterin [cytosol] | several | - | PCBD2 | -
(reversible) (arm) | H2O + O2-4a-cyclic-tetrahydrobiopterin → pmet_HMR_4539_REV | cytosol | - | PCBD2 or PCBD1 | -
(reversible) (No1) | 1.1574e-05 prot_Q9H0N5 [extracellular] + pmet_HMR_4539_REV [cytosol] → 4alpha-hydroxytetrahydrobiopterin [cytosol] | several | - | PCBD2 | -
(arm) | 4alpha-hydroxytetrahydrobiopterin → pmet_HMR_4543 | cytosol | - | PCBD2 or PCBD1 | -
(No1) | 1.1574e-05 prot_Q9H0N5 [extracellular] + pmet_HMR_4543 [cytosol] → H2O [cytosol] + quinonoid dihydrobiopterin [cytosol] | several | - | PCBD2 | -
(reversible) (arm) | H2O + quinonoid dihydrobiopterin → pmet_HMR_4543_REV | cytosol | - | PCBD2 or PCBD1 | -
(reversible) (No1) | 1.1574e-05 prot_Q9H0N5 [extracellular] + pmet_HMR_4543_REV [cytosol] → 4alpha-hydroxytetrahydrobiopterin [cytosol] | several | - | PCBD2 | -
(arm) | 4alpha-hydroxytetrahydrobiopterin → pmet_HMR_8538 | cytosol | - | PCBD2 or PCBD1 | -
(No1) | 1.1574e-05 prot_Q9H0N5 [extracellular] + pmet_HMR_8538 [cytosol] → dihydrobiopterin [cytosol] + H2O [cytosol] | several | - | PCBD2 | -
(No2) | 1.1574e-05 prot_P61457 [extracellular] + pmet_HMR_8538 [cytosol] → dihydrobiopterin [cytosol] + H2O [cytosol] | several | - | PCBD1 | -
(reversible) (No2) | 1.1574e-05 prot_P61457 [extracellular] + pmet_HMR_4543_REV [cytosol] → 4alpha-hydroxytetrahydrobiopterin [cytosol] | several | - | PCBD1 | -
(No2) | 1.1574e-05 prot_P61457 [extracellular] + pmet_HMR_4543 [cytosol] → H2O [cytosol] + quinonoid dihydrobiopterin [cytosol] | several | - | PCBD1 | -
(reversible) (No2) | 1.1574e-05 prot_P61457 [extracellular] + pmet_HMR_4539_REV [cytosol] → 4alpha-hydroxytetrahydrobiopterin [cytosol] | several | - | PCBD1 | -
(reversible) (No2) | 1.1574e-05 prot_P61457 [extracellular] + pmet_HMR_4541_REV [cytosol] → O2-4a-cyclic-tetrahydrobiopterin [cytosol] | several | - | PCBD1 | -
(No2) | 1.1574e-05 prot_P61457 [extracellular] + pmet_HMR_4541 [cytosol] → quinonoid dihydrobiopterin [cytosol] | several | - | PCBD1 | -
(No2) | pmet_HMR_4539 [cytosol] + 1.1574e-05 prot_P61457 [extracellular] → H2O [cytosol] + O2-4a-cyclic-tetrahydrobiopterin [cytosol] | several | - | PCBD1 | -
(arm) | 4alpha-hydroxytetrahydrobiopterin → pmet_HMR_4540 | nucleus | - | PCBD2 or PCBD1 | -
(No1) | 1.1574e-05 prot_Q9H0N5 [extracellular] + pmet_HMR_4540 [nucleus] → H2O [nucleus] + O2-4a-cyclic-tetrahydrobiopterin [nucleus] | several | - | PCBD2 | -
(arm) | O2-4a-cyclic-tetrahydrobiopterin → pmet_HMR_4542 | nucleus | - | PCBD2 or PCBD1 | -
(No1) | 1.1574e-05 prot_Q9H0N5 [extracellular] + pmet_HMR_4542 [nucleus] → quinonoid dihydrobiopterin [nucleus] | several | - | PCBD2 | -
(reversible) (arm) | quinonoid dihydrobiopterin → pmet_HMR_4542_REV | nucleus | - | PCBD2 or PCBD1 | -
(reversible) (No1) | 1.1574e-05 prot_Q9H0N5 [extracellular] + pmet_HMR_4542_REV [nucleus] → O2-4a-cyclic-tetrahydrobiopterin [nucleus] | several | - | PCBD2 | -
(reversible) (arm) | H2O + O2-4a-cyclic-tetrahydrobiopterin → pmet_HMR_4540_REV | nucleus | - | PCBD2 or PCBD1 | -
(reversible) (No1) | 1.1574e-05 prot_Q9H0N5 [extracellular] + pmet_HMR_4540_REV [nucleus] → 4alpha-hydroxytetrahydrobiopterin [nucleus] | several | - | PCBD2 | -
(arm) | 4alpha-hydroxytetrahydrobiopterin → pmet_HMR_4544 | nucleus | - | PCBD2 or PCBD1 | -
(No1) | 1.1574e-05 prot_Q9H0N5 [extracellular] + pmet_HMR_4544 [nucleus] → H2O [nucleus] + quinonoid dihydrobiopterin [nucleus] | several | - | PCBD2 | -
(reversible) (arm) | H2O + quinonoid dihydrobiopterin → pmet_HMR_4544_REV | nucleus | - | PCBD2 or PCBD1 | -
(reversible) (No1) | 1.1574e-05 prot_Q9H0N5 [extracellular] + pmet_HMR_4544_REV [nucleus] → 4alpha-hydroxytetrahydrobiopterin [nucleus] | several | - | PCBD2 | -
(reversible) (No2) | 1.1574e-05 prot_P61457 [extracellular] + pmet_HMR_4544_REV [nucleus] → 4alpha-hydroxytetrahydrobiopterin [nucleus] | several | - | PCBD1 | -
(No2) | 1.1574e-05 prot_P61457 [extracellular] + pmet_HMR_4544 [nucleus] → H2O [nucleus] + quinonoid dihydrobiopterin [nucleus] | several | - | PCBD1 | -
(reversible) (No2) | 1.1574e-05 prot_P61457 [extracellular] + pmet_HMR_4540_REV [nucleus] → 4alpha-hydroxytetrahydrobiopterin [nucleus] | several | - | PCBD1 | -
(reversible) (No2) | 1.1574e-05 prot_P61457 [extracellular] + pmet_HMR_4542_REV [nucleus] → O2-4a-cyclic-tetrahydrobiopterin [nucleus] | several | - | PCBD1 | -
(No2) | 1.1574e-05 prot_P61457 [extracellular] + pmet_HMR_4542 [nucleus] → quinonoid dihydrobiopterin [nucleus] | several | - | PCBD1 | -
(No2) | 1.1574e-05 prot_P61457 [extracellular] + pmet_HMR_4540 [nucleus] → H2O [nucleus] + O2-4a-cyclic-tetrahydrobiopterin [nucleus] | several | - | PCBD1 | -

Genes: GCH1, PTS, SPR, QDPR, PCBD2, PCBD1, ALPL